One subsystem of AGORA2 Veillonellaceae nov ERR2221308, a genome-scale metabolic model of Veillonellaceae nov ERR2221308, version 2.01: 3 reactions and 4 genes.

reaction | equation | compartment | EC | gene rule | PMID
Acetyl Coenzyme A Carboxylase | Acetyl-CoA + ATP + Bicarbonate → ADP + H+ + Malonyl-CoA + phosphate | cytosol | 6.4.1.2 | ERR2221308.contigs.RAST.CDS.689 | -
Malonyl Coenzyme A-Acp Transacylase | acyl carrier protein + Malonyl-CoA ⇌ CoA + Malonyl-[acyl-carrier protein] | cytosol | 2.3.1.85 | ERR2221308.contigs.RAST.CDS.1636 | -
Acetyl Coenzyme A Acp Transacylase | acyl carrier protein + Acetyl-CoA ⇌ Acetyl-ACP + CoA | cytosol | 2.3.1.38 | ERR2221308.contigs.RAST.CDS.1640 and ERR2221308.contigs.RAST.CDS.1634 | -

Subsystem: Fatty acid oxidation